. (ModelSEED/MicrobiomeNotebooks): Terpenoid backbone biosynthesis
Organism: Bacteroides finegoldii DSM 17565
13 reactions and 10 genes.
The model file names no subsystems; reactions are grouped by the subsystem or pathway that their identifiers have in BiGG, VMH, KEGG or MetaCyc, so a group may be only a fragment of its pathway.

1. dimethyallyl diphosphate:NADP+ oxidoreductase (rxn04996_c0), EC 1.17.1.2
   NADPH + H+ + 1-Hydroxy-2-methyl-2-butenyl 4-diphosphate → H2O + NADP + DMAPP  (cytosol)
   Genes: DLBDDB_20705

2. Isopentenyl-diphosphate delta3-delta2-isomerase (rxn00830_c0), EC 5.3.3.2
   Isopentenyldiphosphate ⇌ DMAPP  (cytosol)
   Genes: DLBDDB_07150 or DLBDDB_08675

3. Dimethylallyl-diphosphate:isopentenyl-diphosphate (rxn01213_c0), EC 2.5.1.1
   Isopentenyldiphosphate + DMAPP → Geranyldiphosphate + PPi + H+  (cytosol)

4. Geranyl-diphosphate:isopentenyl-diphosphate geranyltrans-transferase (rxn01466_c0), EC 2.5.1.10
   Isopentenyldiphosphate + Geranyldiphosphate → PPi + H+ + Farnesyldiphosphate  (cytosol)

5. trans,trans-Farnesyl-diphosphate:isopentenyl-diphosphate farnesyltranstransferase (rxn01486_c0), EC 2.5.1.29
   Isopentenyldiphosphate + Farnesyldiphosphate → PPi + H+ + Geranylgeranyl diphosphate  (cytosol)
   Genes: DLBDDB_20690

6. (2E,6E)-farnesyl-diphosphate:isopentenyl-diphosphate farnesyltranstransferase (adding 5 isopentenyl units) (rxn09037_c0), EC 2.5.1.90
   5 Isopentenyldiphosphate + Farnesyldiphosphate → 5 PPi + 5 H+ + Farnesylfarnesylgeraniol  (cytosol)
   Genes: DLBDDB_04065

7. 1-Deoxy-D-xylulose-5-phosphate isomeroreductase (rxn03958_c0), EC 1.1.1.267
   NADP + 2-C-methyl-D-erythritol4-phosphate ⇌ NADPH + H+ + 1-deoxy-D-xylulose5-phosphate  (cytosol)
   Genes: DLBDDB_20205

8. 1-hydroxy-2-methyl-2-(E)-butenyl 4-diphosphate reductase (dmpp) (rxn08352_c0), EC 1.17.1.2
   NADH + H+ + 1-Hydroxy-2-methyl-2-butenyl 4-diphosphate → H2O + NAD + DMAPP  (cytosol)
   Genes: DLBDDB_20705 or DLBDDB_20705

9. isopentenyl-diphosphate:NAD+ oxidoreductase (rxn08756_c0), EC 1.17.1.2
   NADH + H+ + 1-Hydroxy-2-methyl-2-butenyl 4-diphosphate → H2O + NAD + Isopentenyldiphosphate  (cytosol)
   Genes: DLBDDB_20705

10. CTP: 2-C-Methyl-D-erythritol 4-phosphate cytidylyltransferase (rxn03907_c0), EC 2.7.7.60
   CTP + 2-C-methyl-D-erythritol4-phosphate → PPi + 4--cytidine5-diphospho-2-C-methyl-D-erythritol  (cytosol)
   Genes: DLBDDB_01210 or DLBDDB_06930

11. ATP:4-(Cytidine 5'-diphospho)-2-C-methyl-D-erythritol 2-phosphotransferase (rxn03908_c0), EC 2.7.1.148
   ATP + 4--cytidine5-diphospho-2-C-methyl-D-erythritol → ADP + H+ + 2-phospho-4--cytidine5-diphospho-2-C-methyl-D-erythritol  (cytosol)
   Genes: DLBDDB_12295

12. 2-Phospho-4-(cytidine 5'-diphospho)-2-C-methyl-D-erythritol CMP-lyase (cyclizing) (rxn03910_c0), EC 4.6.1.12
   2-phospho-4--cytidine5-diphospho-2-C-methyl-D-erythritol ⇌ CMP + 2-C-methyl-D-erythritol2-4-cyclodiphosphate  (cytosol)
   Genes: DLBDDB_06815

13. isopentenyl-diphosphate:NAD(P)+ oxidoreductase (rxn04113_c0), EC 1.17.1.2
   NADPH + H+ + 1-Hydroxy-2-methyl-2-butenyl 4-diphosphate → H2O + NADP + Isopentenyldiphosphate  (cytosol)
   Genes: DLBDDB_20705 or DLBDDB_20705

Genes: DLBDDB_20705, DLBDDB_20690, DLBDDB_20205, DLBDDB_07150, DLBDDB_08675, DLBDDB_06815, DLBDDB_12295, DLBDDB_01210, DLBDDB_06930, DLBDDB_04065